tarmodel019D (hongzhonglu/AlphaGEM), a genome-scale metabolic model of an organism or community that the file does not name: subsystems with one or two reactions (part 1 of 2)
The model file names no subsystems; reactions are grouped by the subsystem or pathway that their identifiers have in BiGG, VMH, KEGG or MetaCyc, so a group may be only a fragment of its pathway.

- ATP + H2O => ADP + H+ + Phosphate in the cytosol. ATP maintenance requirement (EC 3.6.1.15, 3.6.1.3, 3.6.1.5), no gene assigned.
Subsystem: Biomass and maintenance functions

- 1-deoxy-11-oxopentalenate + H+ + NADPH + O2 => H2O + NADP+ + pentalenolactoneD in the cytosol. 1-deoxy-11-oxopentalenate oxygenase (EC 1.14.13.170), encoded by 3_1493.
- 2 Reduced ferredoxin + 2 H+ + O2 + pentalenolactoneF => 2 Oxidized ferredoxin + 2 H2O + pentalenolactone in the cytosol. pentalenolactone synthase (EC 1.14.19.8), encoded by 3_3867 or 3_3867 or 3_3867.
Subsystem: pentalenolactone biosynthesis

- 2,4-dihydroxy-5-methyl-6-oxohexa-2,4-dienoate => 4-hydroxy-2-keto-5-methyl-6-oxo-3-hexenoate + H+ in the cytosol. 2,4-dihydroxy-5-methyl-6-oxohexa-2,4-dienoate isomerase, encoded by 3_1329.
- 4-hydroxy-2-keto-5-methyl-6-oxo-3-hexenoate + H2O => CPD-12179 + Pyruvate in the cytosol. 4-hydroxy-2-keto-5-methyl-6-oxo-3-hexenoate hydrolase, encoded by 3_1329.
Subsystem: 2,4-dinitrotoluene degradation

- 2-chloroacrylate + H+ + NADPH => (S)-2-chloropropanoate + NADP+ in the cytosol. 2-chloroacrylate reductase (EC 1.3.1.103), encoded by 3_2807 or 3_2807 or 3_2807 or 2_1937 or 3_2807.
Subsystem: 2-chloroacrylate degradation I

- 2-keto-D-gluconate + ATP => 2-dehydro-6-phospho-D-gluconate + ADP + H+ in the cytosol. 2-ketogluconokinase (EC 2.7.1.13), encoded by 3_1191 or 3_1191 or 3_1191.
Subsystem: Glycolysis

- 2 Glyceraldehyde 3-phosphate => (5-formylfuran-3-yl)methylphosphate + 2 H2O + Phosphate in the cytosol. 2-furaldehyde phosphate synthase (EC 4.2.3.153), encoded by 2_2258.
Subsystem: methanofuran biosynthesis

- 2-dehydro-3-deoxy-L-rhamnonate + NAD+ => 2,4-didehydro-3-deoxy-L-rhamnonate + H+ + NADH in the cytosol. 2-keto-3-deoxy-L-rhamnonate 4-dehydrogenase (EC 1.1.1.401), encoded by 3_3937 or 3_3937 or 3_3937.
Subsystem: L-rhamnose degradation III

- S-Adenosyl-L-methionine + Geranyl diphosphate => (E)-2-methylgeranyldiphosphate + S-Adenosyl-L-homocysteine + H+ in the cytosol. geranyl diphosphate 2-C-methyltransferase (EC 2.1.1.255), encoded by 2_882.
- (E)-2-methylgeranyldiphosphate + H2O => 2-methylisoborneol + Diphosphate in the cytosol. 2-methylisoborneol synthase (EC 4.2.3.118), encoded by 2_883.
Subsystem: 2-methylisoborneol biosynthesis

- (R)-3-ureido-isobutanoate + H2O + 2 H+ => (R)-3-amino-2-methylpropanoate + CO2 + Ammonium in the cytosol. 3-amino-isobutyrate synthase;beta-ureidopropionase;3-ureido-isobutyrate amidohydrolase (EC 3.5.1.6), encoded by 2_1769 or 2_1769.
Subsystem: thymine degradation

- 3-chlorobenzylalcohol + NAD+ => 3-chlorobenzaldehyde + H+ + NADH in the cytosol. 3-chlorobenzyl alcohol dehydrogenase (EC 1.1.1.90), encoded by 2_1871.
- 3-chlorobenzaldehyde + H2O + NAD+ => 3-chlorobenzoate + 2 H+ + NADH in the cytosol. 3-chlorobenzaldehyde dehydrogenase (EC 1.2.1.28), encoded by 2_1715.
Subsystem: 3-chlorotoluene degradation II

- 3-dimethylallyl-4-hydroxyphenylpyruvate + O2 => 3-dimethylallyl-4-hydroxymandelate + CO2 in the cytosol. 3-dimethylallyl-4-hydroxyphenylpyruvate oxygenase, encoded by 3_5088.
- 3-dimethylallyl-4-hydroxymandelate + O2 => 3-dimethylallyl-4-hydroxybenzoate + CO2 + H2O in the cytosol. 3-dimethylallyl-4-hydroxymandelate oxygenase, encoded by 3_5088.
Subsystem: Novobiocin biosynthesis

- 2-carboxymethyl-3-hydroxyphenylpropanoyl-CoA + NAD+ => benzoylsuccinyl-CoA + H+ + NADH in the cytosol. 3-hydroxyacyl-CoA dehydrogenase (EC 1.1.1.35), encoded by 3_4852.
- (R)-benzylsuccinyl-CoA + ETF-Oxidized + H+ => ETF-Reduced + (E)-2-benzylidenesuccinyl-CoA in the cytosol. benzylsuccinyl-CoA dehydrogenase (EC 1.3.8.3), encoded by 3_4853.
Subsystem: anaerobic aromatic compound degradation (Thauera aromatica)

- 3-hydroxykynurenate + H+ + NADPH => 3-hydroxyquinaldate + H2O + NADP+ in the cytosol. 3-hydroxykynurenate reductase/dehydratase, encoded by 3_2252.
Subsystem: 3-hydroxyquinaldate biosynthesis

- (S)-5-amino-3-oxohexanoate + Acetyl-CoA <=> (S)-3-aminobutanoyl-CoA + Acetoacetate in the cytosol. 3-ketoNADHX-5-aminohexanoate cleavage enzyme;3-keto,5-aminohexanoate cleavage enzyme (EC 2.3.1.247), encoded by 3_3672.
Subsystem: L-lysine fermentation to acetate and butanoate

- (25S)-3-oxocholest-4-en-26-oyl-CoA + Hydrogen-acceptor => 3-oxocholest-4,24-dien-26-oyl-CoA + Hydrogen-donor in the cytosol. 3-oxocholest-4-en-26-oyl-CoA dehydrogenase, encoded by 3_4850.
- 3-oxochol-4-en-24-oyl-CoA + Hydrogen-acceptor => 3-oxochol-4,22-dien-24-oyl-CoA + Hydrogen-donor in the cytosol. 3-oxochol-4-en-24-oyl-CoA dehydrogenase, encoded by 3_4851.
Subsystem: superpathway of cholesterol degradation I (cholesterol oxidase)

- 4,4'-diapolycopenedial + 2 Hydrogen-acceptor + 2 H2O => 4,4'-diapolycopenedioate + 2 Hydrogen-donor + 2 H+ in the cytosol. 4,4'-diapolycopenedial dehydrogenase, encoded by 3_1414.
Subsystem: 4,4'-diapolycopenedioate biosynthesis

- 4,5-seco-dopa => betalamate + H2O + H+ in the cytosol. 4,5-seco-dopa dehydratase (spontaneous), no gene assigned.
Subsystem: Betalain biosynthesis

- 4-carboxybenzylalcohol + NAD+ <=> 4-carboxybenzaldehyde + H+ + NADH in the cytosol. 4-carboxybenzyl alcohol dehydrogenase, encoded by 3_2255.
Subsystem: 4-toluenecarboxylate degradation

- S-1-(4-hydroxyphenyl)-ethanol + NAD+ => H+ + 4-hydroxyacetophenone + NADH in the cytosol. S-1-(4-hydroxyphenyl)-ethanol dehydrogenase;cyclohexanol dehydrogenase, encoded by 3_2255.
- Hydrogen-donor + 4-hydroxyacetophenone + O2 => 4-hydroxyphenylacetate + Hydrogen-acceptor + H2O in the cytosol. 4-hydroxyacetophenone monooxygenase (EC 1.14.13.84), encoded by 3_1493.
Subsystem: Bisphenol degradation

- ATP + CoA + 4-hydroxybutanoate => 4-hydroxybutanoyl-CoA + ADP + Phosphate in the cytosol. 4-hydroxybutyrate:CoA ligase (ADP-forming), encoded by 3_4539.
Subsystem: crotonyl-CoA/ethylmalonyl-CoA/hydroxybutyryl-CoA cycle (engineered)

- cis-4-hydroxy-D-proline + Hydrogen-donor + O2 => 1-pyrroline-4-hydroxy-2-carboxylate + Hydrogen-acceptor + 2 H2O + H+ in the cytosol. cis-4-hydroxy-D-proline dehydrogenase;D-hydroxyproline dehydrogenase, encoded by 3_5100.
Subsystem: trans-4-hydroxy-L-proline degradation II

- (4R,7R)-4-isopropenyl-7-methyloxepan-2-one + H2O => (3R,6R)-6-hydroxy-3-isopropenylheptanoate + H+ in the cytosol. (4R,7R)-4-isopropenyl-7-methyloxepan-2-one hydrolase (EC 3.1.1.83), encoded by 2_449.
- (4S,7R)-4-isopropenyl-7-methyloxepan-2-one + H2O => (3S,6R)-6-hydroxy-3-isopropenyl-heptanoate + H+ in the cytosol. (4S,7R)-4-isopropenyl-7-methyloxepan-2-one hydrolase (EC 3.1.1.83), encoded by 2_449.
Subsystem: Limonene and pinene degradation

- 4-nitrobenzoate + 2 Hydrogen-donor + 2 H+ => 4-hydroxylaminobenzoate + 2 Hydrogen-acceptor + H2O in the cytosol. 4-nitrobenzoate reductase, encoded by 2_1218.
Subsystem: 4-nitrobenzoate degradation

- 5-Methylthioadenosine + H2O + H+ => S-methyl-5-thioinosine + Ammonium in the cytosol. 5-methylthioadenosine deaminase;S-methyl-5'-thioadenosine deaminase (EC 3.5.4.31), encoded by 3_2494.
Subsystem: S-methyl-5'-thioadenosine degradation III

- Acetoacetate + ATP + CoA => Acetoacetyl-CoA + AMP + Diphosphate in the cytosol. Acetoacetyl-CoA:acetate CoA-transferase (EC 6.2.1.16), encoded by 2_2154.
- Farnesyl diphosphate + Isopentenyl diphosphate => Geranylgeranyl diphosphate + Diphosphate in the cytosol. farnesyltranstransferase (EC 2.5.1.29), encoded by 2_786 or 2_786 or 2_786 or 3_4320 or 2_1386.
Subsystem: Cholesterol metabolism

- Acetone + H+ + NADH + O2 => Acetol cytosol + H2O + NAD+ in the cytosol. acetone 1-monooxygenase, encoded by 3_2416.
Subsystem: propane degradation II

- ACETOIN + CoA + NAD+ => Acetaldehyde + Acetyl-CoA + H+ + NADH in the cytosol. acetoin dehydrogenase (EC 2.3.1.190), encoded by 3_4422.
Subsystem: acetoin degradation

- trans-Aconitate + S-Adenosyl-L-methionine => E-3-carboxy-2-pentenedioate 6-methyl ester + S-Adenosyl-L-homocysteine in the cytosol. Trans-aconitate methyltransferase (EC 2.1.1.144), encoded by 3_4231.
Subsystem: Alternate Carbon

- H+ + NADH + Acryloyl-CoA => NAD+ + Propanoyl-CoA in the cytosol. acryloyl-CoA reductase (EC 1.3.1.95), encoded by 3_2220 or 3_2220 or 3_2220.
Subsystem: L-alanine fermentation to propanoate and acetate

- 5-amino-1-(5-phospho-D-ribosyl)imidazole + 2 H+ => 4-Amino-5-hydroxymethyl-2-methylpyrimidine + Glycolaldehyde + Phosphate in the cytosol. 4-amino-5-hydroxymethyl-2-methylpyrimidine synthetase, encoded by 3_3131.
Subsystem: Thiamine metabolism

- 5-amino-1-(5-phospho-D-ribosyl)imidazole + CO2 <=> 5-amino-1-(5-phospho-D-ribosyl)imidazole-4-carboxylate + H+ in the cytosol. phosphoribosylaminoimidazole carboxylase (EC 4.1.1.21), encoded by 3_1673 and 3_1674.
Subsystem: IMP Biosynthesis

- D-Alanine + ATP + D-Lactate => ADP + D-Alanyl-D-lactate + H+ + Phosphate in the cytosol. D-alanine-D-lactate ligase (EC 6.1.2.1), encoded by 3_1308.
Subsystem: vancomycin resistance I

- acrylamide + H2O => acrylate + Ammonium in the cytosol. amidase;acrylamide amidase (EC 3.5.1.4), encoded by 2_1960 or 2_1721.
Subsystem: Styrene degradation

- L-Cystathionine => 2-aminoprop-2-enoate + H+ + L-Homocysteine in the cytosol. cystathionine beta-lyase;L-cystathione beta-lyase;cystathionine-beta-lyase, encoded by 3_395.
- 2-aminoprop-2-enoate => 2-iminopropanoate in the cytosol. aminoprop2-enoate isomerase (spontaneous), no gene assigned.
Subsystem: L-methionine biosynthesis I

- L-arabinofuranose <=> L-Arabinose in the cytosol. arabinose isomerase (spontaneous), no gene assigned.
Subsystem: superpathway of pentose and pentitol degradation

- L-ascorbate + Hydrogen peroxide + H+ => L-dehydro-ascorbate + 2 H2O in the cytosol. L-ascorbate peroxidase (EC 1.11.1.11), no gene assigned.
Subsystem: L-ascorbate degradation V

- arsenate + 2 mycothiol (reduced) => arsenite + H2O + Mycothione in the cytosol. arsenate reductase (EC 1.20.4.1), encoded by 3_5161 or 3_2260.
Subsystem: Inorganic Ion Transport and Metabolism

- chorismate + Ammonium => Anthranilate + H2O + H+ + Pyruvate in the cytosol. chorismate pyruvate-lyase (amino-accepting; anthranilate-forming) (EC 4.1.3.27), encoded by 3_2674 and (3_981 or 3_981).
Subsystem: Phenylalanine, tyrosine and tryptophan biosynthesis

- ATP + Biotin + H+ => Biotinyl-5'-AMP + Diphosphate in the cytosol. biotin-[acetyl-CoA-carboxylase] ligase (EC 6.3.4.15), encoded by 3_1696 or 3_2052.
- Apo-[carboxylase] + Biotinyl-5'-AMP => AMP + Holo-[carboxylase] + H+ in the cytosol. biotin-[acetyl-CoA carboxylase] synthetase (EC 6.3.4.15), encoded by 3_1696.
Subsystem: Biotin metabolism

- betainealdehydehydrate <=> Betaine aldehyde + H2O in the cytosol. betaine aldehyde dehydratase (spontaneous), no gene assigned.
Subsystem: choline degradation IV

- ETF-Reduced + Crotonoyl-CoA => Butanoyl-CoA + ETF-Oxidized + H+ in the cytosol. butyryl-CoA dehydrogenase;butanoyl-CoA dehydrogenase (EC 1.3.8.1), encoded by 3_2220 or 3_3237 or 2_1563.
Subsystem: pyruvate fermentation to butanoate

- Betaine aldehyde + H2O + NADP+ => Glycine betaine + 2 H+ + NADPH in the cytosol. betaine-aldehyde dehydrogenase (EC 1.2.1.8), encoded by 3_4872 or 2_1724 or 3_1783.
Subsystem: Alternate Carbon and Nitrogen source, Amines and Polyamines Metabolism

- Cholate c + NAD+ => 3alpha,12alpha-dihydroxy-7-oxo-5beta-cholan-24-oate + H+ + NADH in the cytosol. cholate 7alpha-hydroxy dehydrogenase;7-alpha-hydroxysteroid dehydrogenase (EC 1.1.1.159), encoded by 3_2255.
Subsystem: glycocholate metabolism (bacteria)

- L-carnitine + H+ + NADH + O2 => (3R)-3-Hydroxy-4-oxobutanoate + H2O + NAD+ + trimethylamine in the cytosol. carnitine monooxygenase (NADH), encoded by 2_1203.
Subsystem: L-carnitine degradation III

- Carnitine + NAD+ <=> 3-Dehydrocarnitine + H+ + NADH in the cytosol. Carnitine:NAD+ 3-oxidoreductase (EC 1.1.1.108), encoded by 3_4642.
Subsystem: L-carnitine degradation II

- 2 Hydrogen peroxide => 2 H2O + O2 in the cytosol. catalase (EC 1.11.1.6), encoded by 3_3854 or 3_5415 or 3_3854 or 3_3854 or 3_3854.
- 2 H+ + 2 Superoxide anion => Hydrogen peroxide + O2 in the cytosol. superoxide dismutase (EC 1.15.1.1), encoded by 3_3219 or 3_3219 or 3_1596.
Subsystem: ROS Detoxification

- 3-(4-Hydroxyphenyl)pyruvate + O2 => (S)-4-Hydroxymandelate + CO2 in the cytosol. 4-hydroxymandelate synthase (EC 1.13.11.46), encoded by 3_3569.
- (S)-4-Hydroxymandelate + O2 => 4-Hydroxyphenylglyoxylate + Hydrogen peroxide in the cytosol. 4-hydroxymandelate oxidase (EC 1.1.3.46), encoded by 2_1498.
Subsystem: Biosynthesis of vancomycin group antibiotics

- cephalosporin-C + H2O => Acetate + deacetylcephalosporin-C + H+ in the cytosol. CEPHALOSPORIN-C-DEACETYLASE-RXN (EC 3.1.1.41), encoded by 2_873.
Subsystem: Penicillin and cephalosporin biosynthesis

- cholest-4-en-3-one + H+ + NADH + O2 => (25S)-26-hydroxycholest-4-en-3-one + H2O + NAD+ in the cytosol. cholest-4-en-3-one,NADH:oxygen oxidoreductase (26-hydroxylating), encoded by 3_3867 or 3_3867.
Subsystem: Steroid degradation

- Choline + NAD+ => Betaine aldehyde + H+ + NADH in the cytosol. choline dehydrogenase (EC 1.1.99.1), encoded by 3_4870 or 2_1871 or 2_1871 or 2_1871.
Subsystem: Other Amino Acid Metabolism

- Choline + FAD => Betaine aldehyde + FADH2 in the cytosol. Choline dehydrogenase (EC 1.1.99.1), encoded by 3_4870.
Subsystem: Other function

- ATP + trans-cinnamate + CoA => AMP + (E)-cinnamoyl-CoA + Diphosphate in the cytosol. cinnamate:CoA ligase;trans-cinnamate:CoA ligase, encoded by 3_1355.
Subsystem: Phenylpropanoid biosynthesis

- 2-hydroxy-5-carboxymethylmuconatesemialdehyde + H2O + NAD+ => 5-carboxymethyl-2-hydroxymuconate + 2 H+ + NADH in the cytosol. 2-hydroxy-5-carboxymethylmuconate semialdehyde dehydrogenase (EC 1.2.1.60), encoded by 3_1783 or 3_1783 or 3_1783 or 3_1783 or 3_1783.
Subsystem: 4 hydroxyphenylacetate catabolism

- N-Carbamoylputrescine + H2O + 2 H+ => CO2 + Ammonium + Putrescine in the cytosol. N-carbamoylputrescine amidase (EC 3.5.1.53), encoded by 2_1769.
Subsystem: Polyamine metabolism

- ATP + Co2+ + H2O + Hydrogenobyrinate a,c diamide => ADP + Cob(II)yrinate a,c diamide + 2 H+ + Phosphate in the cytosol. cobaltochelatase (EC 6.6.1.2), encoded by 3_1183.
Subsystem: Cofactor and Prosthetic Group Biosynthesis, Porphyrin and Chlorophyll Metabolism

- H2O + NAD+ + p-cumicaldehyde => 2 H+ + NADH + p-cumate in the cytosol. cumic aldehyde dehydrogenase (EC 1.2.1.29), encoded by 3_1783 or 3_1783 or 3_1783.
Subsystem: Xylene degradation

- Hydrogen cyanide + Thiosulfate => 2 H+ + Sulfite + Thiocyanate in the cytosol. thiosulfate sulfurtransferase;thiosulfate-sulfurtransferase;thiosulfite-cleaving enzyme (EC 2.8.1.1), encoded by 3_4537 or 3_2327.
Subsystem: Sulfite metabolism

- D-arginine + H2O + O2 <=> 5-guanidino-2-oxopentanoate + Hydrogen peroxide + Ammonium in the cytosol. D-Arginine:oxygen oxidoreductase (deaminating) (EC 1.4.3.3), encoded by 3_3644.
- H2O + O2 + D-ornithine <=> 5-amino-2-oxopentanoate + Hydrogen peroxide + Ammonium in the cytosol. D-Ornithine:oxygen oxidoreductase (deaminating) (EC 1.4.3.3), encoded by 3_3644.
Subsystem: D-Arginine and D-ornithine metabolism

- FAD + H+ + trans,octacis-decaprenylphospho-beta-D-ribofuranose => trans,octacis-decaprenylphospho-beta-D-erythro-pentofuranosid-2-ulose + FADH2 in the cytosol. decaprenylphospho-beta-D-ribofuranose 2-dehydrogenase (EC 1.1.98.3), encoded by 3_2797.
- trans,octacis-decaprenylphospho-beta-D-erythro-pentofuranosid-2-ulose + H+ + NADH => trans,octacis-decaprenylphospho-beta-D-arabinofuranose + NAD+ in the cytosol. decaprenyl-phosphoryl-2-keto-beta-D-erythro-pentofuranose reductase;decaprenylphospho-beta-D-erythro-pentofuranosid-2-ulose 2-reductase (EC 1.1.1.333), encoded by 3_2796.
Subsystem: mycolyl-arabinogalactan-peptidoglycan complex biosynthesis

- Hydrogen-donor + dTDP-2,6-dideoxy-D-glycero-hex-2-enos-4-ulose + 2 H+ => Hydrogen-acceptor + dTDP-4-dehydro-2,6-dideoxy-alpha-D-allose in the cytosol. dTDP-(2R,6S)-6-hydroxy-2-methyl-3-oxo-3,6-dihydro-2H-pyran-4-olate 3-ketoreductase (dTDP-4-dehydro-2,6-dideoxy-alpha-D-allose-forming), encoded by 2_2411 or 2_2411.
Subsystem: dTDP-L-mycarose biosynthesis

- D-galactaro-1,4-lactone => 5-Dehydro-4-deoxy-D-glucarate + H+ in the cytosol. D-galactarolactone cycloisomerase (EC 5.5.1.27), encoded by 3_2890.
Subsystem: D-galacturonate degradation II

- dTDP-2,6-dideoxy-D-glycero-hex-2-enos-4-ulose + H+ => dTDP-3,4-didehydro-2,6-dideoxy-alpha-D-glucose in the cytosol. dTDP-2,6-dideoxy-D-glycero-hex-2-enos-4-ulose reductase, no gene assigned.
- dTDP-3,4-didehydro-2,6-dideoxy-alpha-D-glucose + H+ + NADPH => dTDP-4-dehydro-2,6-dideoxy-alpha-D-threo-hexopyranose + NADP+ in the cytosol. dTDP-3,4-diketo-2,6-dideoxy-D-glucose 3-ketoreductase;dTDP-2,6-dideoxy-D-glycero-hex-2-enos-4-ulose 3-ketoreductase;dTDP-3,4-didehydro-2,6-dideoxy-alpha-D-glucose reductase (EC 1.1.1.384), encoded by 2_274.
Subsystem: dTDP-D-forosamine biosynthesis

- (-)-dehydrodiconiferylaldehyde + H2O + NAD+ => (-)-dehydrodiconiferylacid + 2 H+ + NADH in the cytosol. (-)-dehydrodiconiferyl aldehyde dehydrogenase, encoded by 3_1783.
Subsystem: (-)-dehydrodiconiferyl alcohol degradation

- DOLICHOLP + GDP-D-mannose => Dolichyl phosphate D-mannose + GDP in the cytosol. dolichyl-phosphate mannose synthase;dolichol phosphate mannose synthase (EC 2.4.1.83), encoded by 2_2105.
Subsystem: N-Glycan biosynthesis

- D-ribulose1-phosphate <=> Dihydroxyacetone phosphate + Glycolaldehyde in the cytosol. D-ribulose-phosphate aldolase, encoded by 3_5088.
Subsystem: D-arabinose degradation I

- 2-Oxobutanoate + CO2 + H+ + NADH <=> NAD+ + D-erythro-3-Methylmalate in the cytosol. (2R,3S)-3-methylmalate:NAD+ oxidoreductase (EC 1.1.1.85), encoded by 3_1334.
Subsystem: Amino acid metabolism: Valine, Leucine and Isoleucine biosynthesis

- ATP + CoA + tetradecanoate (n-C14:0) => AMP + Diphosphate + Tetradecanoyl-CoA (n-C14:0CoA) in the cytosol. fatty-acid-CoA ligase (tetradecanoate) (EC 6.2.1.3), encoded by 2_1912 or 2_1152 or 3_4463 or 2_1279 or 3_4463 or 3_4463 or 3_1355 or 3_2168 or 3_1355 or 3_4463 or 3_1355 or 3_1355 or 3_4463 or 2_1382.
- (S)-3-Hydroxybutanoyl-CoA <=> (R)-3-Hydroxybutanoyl-CoA in the cytosol. 3-hydroxybutyryl-CoA epimerase (EC 5.1.2.3), encoded by 3_1497 or 3_1497.
Subsystem: Fatty Acid Degradation

- ATP + CoA + tetradecenoate (n-C14:1) => AMP + Diphosphate + Tetradecenoyl-CoA (n-C14:1CoA) in the cytosol. fatty-acid-CoA ligase (tetradecenoate) (EC 6.2.1.3), encoded by 2_1912 or 2_1152 or 3_4463 or 2_1279 or 3_4463 or 3_4463 or 3_1355 or 3_2168 or 3_1355 or 3_4463 or 3_1355 or 3_1355 or 3_4463 or 2_1382.
Subsystem: Fatty Acid Metabolism

- S-(hydroxymethyl)glutathione + NADP+ => S-formylglutathione + H+ + NADPH in the cytosol. S-hydroxymethyl-glutathione dehydrogenase;NAD- and glutathione-dependent formaldehyde dehydrogenase;hydroxymethylglutathione dehydrogenase (NADPH) (EC 1.1.1.284), encoded by 2_1871.
Subsystem: formaldehyde oxidation II (glutathione-dependent)

- Fe2+ + Hydrogen peroxide => Fe3+ + OH- + hydroxylradical in the cytosol. Fenton reaction, no gene assigned.
Subsystem: reactive oxygen species degradation

- 2 Oxidized ferredoxin + NADPH => 2 Reduced ferredoxin + H+ + NADP+ in the cytosol. putative ferredoxin/ferredoxin-NADP reductase (EC 1.18.1.2), encoded by 3_743. See DOI, in non-photosynthetic bacteria this reaction is only in forward direction.
Subsystem: Photosynthesis

- 2 Farnesyl diphosphate => Diphosphate + Presqualene diphosphate in the cytosol. farnesyl-diphosphate:farnesyl-diphosphate farnesyltransferase (EC 2.5.1.21), no gene assigned.
- H+ + NADPH + Presqualene diphosphate => NADP+ + Diphosphate + Squalene in the cytosol. presqualene-diphosphate diphosphate-lyase (reducing, squalene-forming) (EC 2.5.1.21), no gene assigned.
Subsystem: Steroid biosynthesis

- D-Fructose 6-phosphate + Phosphate => Acetyl phosphate + D-Erythrose 4-phosphate + H2O in the cytosol. D-fructose-6-phosphate D-erythrose-4-phosphate-lyase (adding phosphate acetyl-phosphate-forming);fructose-6-phosphate phosphoketolase;D-fructose 6-phosphate phosphoketolase (EC 4.1.2.22), encoded by 3_4661.
Subsystem: Carbon fixation in photosynthetic organisms

- CTP + Glycerol 3-phosphate + H+ <=> CDPglycerol + Diphosphate in the cytosol. glycerol-3-phosphate cytidylyltransferase (EC 2.7.7.39), no gene assigned.
- all-trans-Hexaprenyl diphosphate + Isopentenyl diphosphate => all-trans-Heptaprenyl diphosphate + Diphosphate in the cytosol. trans-hexaprenyltranstransferase (EC 2.5.1.-), encoded by 3_2089.
Subsystem: Teichoic acid biosynthesis

- gallate + O2 => 2-pyrone-4,6-dicarboxylate + H2O + H+ in the cytosol. gallate:oxygen 3,4-oxidoreductase, encoded by 2_1357.
Subsystem: gallate degradation II

- beta-D-galacturonate + NAD+ => D-galactaro-1,5-lactone + H+ + NADH in the cytosol. D-galacturonate dehydrogenase (EC 1.1.1.203), encoded by 2_1070.
Subsystem: Alternate Carbon, Ascorbate and Aldarate Metabolism

- (+)-(alphaS,betaS)-guaiacylglycerol-beta-guaiacylether + NAD+ => H+ + (+)-(betaS)-MPHPV + NADH in the cytosol. (+)-(alphaS,betaS)-guaiacylglycerol-beta-guaiacyl ether dehydrogenase, encoded by 3_3879.
- (-)-(alphaS,betaR)-guaiacylglycerol-beta-guaiacylether + NAD+ => H+ + (-)-(betaR)-MPHPV + NADH in the cytosol. (-)-(alphaS,betaR)-guaiacylglycerol-beta-guaiacyl ether dehydrogenase, encoded by 3_3879.
Subsystem: guaiacylglycerol-beta-guaiacyl ether degradation

- ATP + L-Cysteine + L-Glutamate => ADP + gamma-L-glutamyl-L-cysteine + H+ + Phosphate in the cytosol. glutamate--cysteine ligase;glutamate-cysteine ligase;glutamatemdashcysteine ligase;gamma-glutamylcysteine synthetase (EC 6.3.2.2), encoded by 2_1313.
Subsystem: Glutamate metabolism;Glutathione metabolism

- (2S,3S,7R)-2-amino-3-amino-7-hydroxy-8-(2-iminoimidazolidin-4-yl)octanoate + Carbamoyl phosphate => (2S,3S,7R)-2,3-diamino-8-(1-carbamoyl-2-iminoimidazolidin-4-yl)-7-hydroxyoctanoate + Phosphate in the cytosol. guadinomine carbamoyltransferase, encoded by 2_2299.
Subsystem: guadinomine B biosynthesis

- Hydrogen-donor + GDP-6-deoxy-4-keto-D-lyxo-heptose + H+ => Hydrogen-acceptor + GDP-6-deoxy-D-manno-heptose in the cytosol. GDP-6-deoxy-4-keto-D-lyxo-heptose 4-reductase, encoded by 2_1228.
Subsystem: GDP-6-deoxy-D-altro-heptose biosynthesis

- GDP-D-mannose + H2O + 2 NAD+ => GDP-alpha-D-mannuronate + 3 H+ + 2 NADH in the cytosol. GDP-mannose 6-dehydrogenase;GDP-mannose dehydrogenase (EC 1.1.1.132), encoded by 3_2714.
Subsystem: Lipopolysaccharide biosynthesis